One subsystem of 154 (SBRG/bigg_models), a genome-scale metabolic model of an organism or community that the file does not name: 9 reactions and 10 genes.

1. Glycolaldehyde dehydrogenase, EC 1.2.1.21
   H2O + Glycolaldehyde + Nicotinamide adenine dinucleotide => Glycolate + 2 H+ + Nicotinamide adenine dinucleotide - reduced  (cytosol)
   Genes: G2583_1777

2. Aminomethyltransferase, EC 2.1.2.10
   H+ + 5-Formyltetrahydrofolate => H2O + 5,10-Methenyltetrahydrofolate  (cytosol)
   Genes: G2583_3564

3. Methenyltetrahydrofolate cyclohydrolase, EC 1.5.1.15, 3.5.4.9
   H2O + 5,10-Methenyltetrahydrofolate <=> H+ + 10-Formyltetrahydrofolate  (cytosol)
   Genes: G2583_0649

4. Formyltetrahydrofolate deformylase, EC 3.5.1.10
   H2O + 10-Formyltetrahydrofolate => 5,6,7,8-Tetrahydrofolate + H+ + Formate  (cytosol)
   Genes: G2583_1506

5. Formate-tetrahydrofolate ligase, EC 6.3.4.3
   ATP + 5,6,7,8-Tetrahydrofolate + Formate => ADP + 10-Formyltetrahydrofolate + Phosphate  (cytosol)

6. Glycine Cleavage System, EC 1.4.4.2, 1.8.1.4, 2.1.2.10
   Glycine + Nicotinamide adenine dinucleotide + 5,6,7,8-Tetrahydrofolate => 5,10-Methylenetetrahydrofolate + CO2 + Ammonium + Nicotinamide adenine dinucleotide - reduced  (cytosol)
   Genes: G2583_3556 and G2583_3555 and G2583_3557 and G2583_0120

7. Methylenetetrahydrofolate dehydrogenase (NADP), EC 1.5.1.5
   Nicotinamide adenine dinucleotide phosphate + 5,10-Methylenetetrahydrofolate <=> 5,10-Methenyltetrahydrofolate + Nicotinamide adenine dinucleotide phosphate - reduced  (cytosol)
   Genes: G2583_0649

8. Tetrahydrofolate aminomethyltransferase, EC 2.1.2.10
   H2O + 5,10-Methenyltetrahydrofolate => H+ + 5-Formyltetrahydrofolate  (cytosol)
   Genes: G2583_3081

9. 5,10-methylenetetrahydrofolate reductase (NADH), EC 1.5.1.20
   5,10-Methylenetetrahydrofolate + 2 H+ + Nicotinamide adenine dinucleotide - reduced => Nicotinamide adenine dinucleotide + 5-Methyltetrahydrofolate  (cytosol)
   Genes: G2583_4753

Genes: G2583_3564, G2583_1506, G2583_1777, G2583_3556, G2583_3555, G2583_3557, G2583_0120, G2583_0649, G2583_4753, G2583_3081

Subsystem: Folate Metabolism